Cardiolipin Biosynthesis CL(19:0cycw8/14:0(3-OH)/19:0cycw8/14:0(3-OH)) (SMP0672681)

Organism: Aeromonas media WS
Category: Metabolite Pathway / Metabolic
Propagated by homology from SMP0631118

Description
Phospholipids are membrane components in E. coli. The major phospholipids of E. coli are phosphatidylethanolamine, phosphatidylglycerol, and cardiolipin. All phospholipids contain sn-glycerol-3-phosphate esterified with fatty acids at the sn-1 and sn-2 positions. The reaction starts from a glycerone phosphate (dihydroxyacetone phosphate) produced in glycolysis. The glycerone phosphate is transformed into an sn-glycerol 3-phosphate (glycerol 3 phosphate) by NADPH-driven glycerol-3-phosphate dehydrogenase. sn-Glycerol 3-phosphate is transformed to a 1-acyl-sn-glycerol 3-phosphate (lysophosphatidic acid). This can be achieved by an sn-glycerol-3-phosphate acyltransferase that interacts either with a long-chain acyl-CoA or with an acyl-[acp]. The 1-acyl-sn-glycerol 3-phosphate is transformed into a 1,2-diacyl-sn-glycerol 3-phosphate (phosphatidic acid) through a 1-acylglycerol-3-phosphate O-acyltransferase. This compound is then converted into a CPD-diacylglycerol through a CTP phosphatidate cytididyltransferase. CPD-diacylglycerol can be transformed either into an L-1-phosphatidylserine or an L-1-phosphatidylglycerol-phosphate through a phosphatidylserine synthase or a phosphatidylglycerophosphate synthase, respectively. The L-1-phosphatidylserine transforms into L-1-phosphatidylethanolamine through a phosphatidylserine decarboxylase. On the other hand, L-1-phosphatidylglycerol-phosphate gets transformed into an L-1-phosphatidyl-glycerol through a phosphatidylglycerophosphatase. These 2 products combine to produce a cardiolipin and an ethanolamine. The L-1 phosphatidyl-glycerol can also interact with cardiolipin synthase resulting in a glycerol and a cardiolipin.